Pathway: Valine, leucine and isoleucine degradation - Saccharolobus solfataricus 98/2
KEGG pathway sol00280
Organism: Saccharolobus solfataricus 98/2 (Prokaryotes > Archaea > Thermoproteota > Saccharolobus)
Derived from the reference map by orthology, which does not show that the pathway is active here.
Class: Metabolism > Amino acid metabolism

[Propanoyl-CoA metabolism, propanoyl-CoA => succinyl-CoA (module M00741, complete in this genome)]
1. Propanoyl-CoA => (S)-Methylmalonyl-CoA. ATP + Propanoyl-CoA + HCO3- <=> ADP + Orthophosphate + (S)-Methylmalonyl-CoA (R01859, EC 6.4.1.3). Catalysed by acetyl-CoA/propionyl-CoA carboxylase: Ssol_0270; acetyl-CoA/propionyl-CoA carboxylase: Ssol_0268; biotin carboxyl carrier protein: Ssol_0269.
2. (S)-Methylmalonyl-CoA <=> (R)-Methylmalonyl-CoA. (R)-Methylmalonyl-CoA <=> (S)-Methylmalonyl-CoA (R02765, EC 5.1.99.1). Catalysed by methylmalonyl-CoA/ethylmalonyl-CoA epimerase: Ssol_0230.
3. (R)-Methylmalonyl-CoA <=> Succinyl-CoA (R00833, EC 5.4.99.2). Catalysed by methylmalonyl-CoA mutase, N-terminal domain: Ssol_0229; methylmalonyl-CoA mutase, C-terminal domain: Ssol_0081.

[Further reactions]
* Enzyme N6-(dihydrolipoyl)lysine => Enzyme N6-(lipoyl)lysine. Enzyme N6-(dihydrolipoyl)lysine + NAD+ <=> Enzyme N6-(lipoyl)lysine + NADH + H+ (R07618, EC 1.8.1.4). Catalysed by dihydrolipoyl dehydrogenase: Ssol_0370, Ssol_2095, Ssol_2362, Ssol_2394.
* 3-Methylbutanoyl-CoA => 3-Methylcrotonyl-CoA. 3-Methylbutanoyl-CoA + FAD <=> 3-Methylcrotonyl-CoA + FADH2 (R04095, EC 1.3.8.7). Catalysed by acyl-CoA dehydrogenase: Ssol_0883.
* 4-Methyl-2-oxopentanoate => 3-Methylbutanoyl-CoA. 4-Methyl-2-oxopentanoate + CoA + 2 Oxidized ferredoxin <=> 3-Methylbutanoyl-CoA + CO2 + 2 Reduced ferredoxin + H+ (R08566, EC 1.2.7.7). Catalysed by 2-oxoisovalerate ferredoxin oxidoreductase alpha subunit: Ssol_2171.
* (S)-2-Methylbutanoyl-CoA => 2-Methylbut-2-enoyl-CoA. (S)-2-Methylbutanoyl-CoA + Acceptor <=> 2-Methylbut-2-enoyl-CoA + Reduced acceptor (R03172, EC 1.3.8.7). Catalysed by acyl-CoA dehydrogenase: Ssol_0883.
* 2-Methylbut-2-enoyl-CoA => (2S,3S)-3-Hydroxy-2-methylbutanoyl-CoA. (2S,3S)-3-Hydroxy-2-methylbutanoyl-CoA <=> 2-Methylbut-2-enoyl-CoA + H2O (R04204, EC 4.2.1.17). Catalysed by enoyl-CoA hydratase: Ssol_0434.
* 2-Methylacetoacetyl-CoA => Propanoyl-CoA + Acetyl-CoA. Propanoyl-CoA + Acetyl-CoA <=> CoA + 2-Methylacetoacetyl-CoA (R00927, EC 2.3.1.16). Catalysed by acetyl-CoA acyltransferase: Ssol_0306, Ssol_0510, Ssol_1608.
* Acetyl-CoA <=> Acetoacetyl-CoA. 2 Acetyl-CoA <=> CoA + Acetoacetyl-CoA (R00238, EC 2.3.1.16, 2.3.1.9). Catalysed by acetyl-CoA C-acetyltransferase: Ssol_0188, Ssol_0435, Ssol_0510, Ssol_0675, Ssol_1608, Ssol_2781, Ssol_2782; acetyl-CoA acyltransferase: Ssol_0306, Ssol_0510, Ssol_1608.
* Acetyl-CoA + Acetoacetyl-CoA => (S)-3-Hydroxy-3-methylglutaryl-CoA. (S)-3-Hydroxy-3-methylglutaryl-CoA + CoA <=> Acetyl-CoA + H2O + Acetoacetyl-CoA (R01978, EC 2.3.3.10). Catalysed by hydroxymethylglutaryl-CoA synthase: Ssol_1607.
* 2-Methylpropanoyl-CoA => 2-Methylprop-2-enoyl-CoA. 2-Methylpropanoyl-CoA + Acceptor <=> 2-Methylprop-2-enoyl-CoA + Reduced acceptor (R02661, EC 1.3.8.7). Catalysed by acyl-CoA dehydrogenase: Ssol_0883.
* 2-Methylprop-2-enoyl-CoA => (S)-3-Hydroxyisobutyryl-CoA. 2-Methylprop-2-enoyl-CoA + H2O <=> (S)-3-Hydroxyisobutyryl-CoA (R04224, EC 4.2.1.17). Catalysed by enoyl-CoA hydratase: Ssol_0434.
* (S)-3-Hydroxyisobutyrate <=> (S)-Methylmalonate semialdehyde. (S)-3-Hydroxyisobutyrate + NAD+ <=> (S)-Methylmalonate semialdehyde + NADH + H+ (R05066, EC 1.1.1.31). Catalysed by 3-hydroxyisobutyrate dehydrogenase: Ssol_1952.
* 3-Methylcrotonyl-CoA <=> 3-Hydroxyisovaleryl-CoA. 3-Hydroxyisovaleryl-CoA <=> 3-Methylcrotonyl-CoA + H2O (R04137, EC 4.2.1.17). Catalysed by enoyl-CoA hydratase: Ssol_0434.
* 3-Methyl-2-oxobutanoic acid => 2-Methylpropanoyl-CoA. 3-Methyl-2-oxobutanoic acid + CoA + 2 Oxidized ferredoxin <=> 2-Methylpropanoyl-CoA + CO2 + 2 Reduced ferredoxin + H+ (R07160, EC 1.2.7.7). Catalysed by 2-oxoisovalerate ferredoxin oxidoreductase alpha subunit: Ssol_2171.
* (S)-3-Methyl-2-oxopentanoic acid => (S)-2-Methylbutanoyl-CoA. (S)-3-Methyl-2-oxopentanoic acid + CoA + 2 Oxidized ferredoxin <=> (S)-2-Methylbutanoyl-CoA + CO2 + 2 Reduced ferredoxin + H+ (R08567, EC 1.2.7.7). Catalysed by 2-oxoisovalerate ferredoxin oxidoreductase alpha subunit: Ssol_2171.

[Compounds on the reference map, across all species]
Acetyl-CoA; Thiamin diphosphate; Succinyl-CoA; Propanoyl-CoA; L-Leucine; 3-Methyl-2-oxobutanoic acid; Acetoacetate; L-Valine; 4-Methyl-2-oxopentanoate; Acetoacetyl-CoA; 2-Methyl-3-oxopropanoate; (S)-3-Hydroxy-3-methylglutaryl-CoA; L-Isoleucine; 2-Methylpropanoyl-CoA; (S)-3-Methyl-2-oxopentanoic acid; (S)-Methylmalonyl-CoA; (R)-3-Amino-2-methylpropanoate; (R)-Methylmalonyl-CoA; Methylmalonate; 3-Methylbutanoyl-CoA; 3-Methylcrotonyl-CoA; 3-Methylglutaconyl-CoA; L-3-Aminoisobutanoate; 2-Methylacetoacetyl-CoA; 2-Methylbut-2-enoyl-CoA; 2-Methylprop-2-enoyl-CoA; (2S,3S)-3-Hydroxy-2-methylbutanoyl-CoA; Branched chain fatty acid; 3-Hydroxyisovaleryl-CoA; (S)-3-Hydroxyisobutyryl-CoA; (S)-3-Hydroxyisobutyrate; (S)-Methylmalonate semialdehyde; Enzyme N6-(lipoyl)lysine; Enzyme N6-(dihydrolipoyl)lysine; 3-Methyl-1-hydroxybutyl-ThPP; [Dihydrolipoyllysine-residue (2-methylpropanoyl)transferase] S-(3-methylbutanoyl)dihydrolipoyllysine; 2-Methyl-1-hydroxypropyl-ThPP; [Dihydrolipoyllysine-residue (2-methylpropanoyl)transferase] S-(2-methylpropanoyl)dihydrolipoyllysine; 2-Methyl-1-hydroxybutyl-ThPP; [Dihydrolipoyllysine-residue (2-methylpropanoyl)transferase] S-(2-methylbutanoyl)dihydrolipoyllysine; (S)-2-Methylbutanoyl-CoA; 3-Hydroxyisovalerate

[Modules complete in this genome]
* Propanoyl-CoA metabolism, propanoyl-CoA => succinyl-CoA (M00741)

[Related pathways]
* Citrate cycle (TCA cycle); Pyrimidine metabolism; Valine, leucine and isoleucine biosynthesis; Propanoate metabolism; Terpenoid backbone biosynthesis
